agita_genomic (mishakula-group/Dechloromonas_agitata_GSM): NADH to cytochrome bd oxidase electron transfer I
Organism: an organism or community that the file does not name
12 reactions and 5 genes.

reaction | equation | compartment | EC | gene rule | PMID
quinone reductase | H+-c0 + NADH-c0 + Menaquinone 7-c0 => NAD-c0 + mql7 | cytosol | 7.1.1.2, 1.6.5.3 | NZ_KI912532_1_1668323_1666776 | -
NADH dehydrogenase (ubiquinone-8 & 3 protons) (periplasm) | 5 H+-c0 [cytosol] + NADH-c0 [cytosol] + Ubiquinone-8-c0 [cytosol] <=> NAD-c0 [cytosol] + 4 H+-e0 [extracellular] + Ubiquinol-8-c0 [cytosol] | several | 7.1.1.2, 1.6.5.3 | NZ_KI912532_1_1668323_1666776 | -
NADH dehydrogenase (menaquinone-8 & 3 protons) (periplasm) | NAD-c0 [cytosol] + 3 H+-e0 [extracellular] + Menaquinol 8-c0 [cytosol] => 4 H+-c0 [cytosol] + NADH-c0 [cytosol] + Menaquinone 8-c0 [cytosol] | several | 7.1.1.2, 1.6.5.3 | NZ_KI912532_1_1668323_1666776 | -
NADH:ubiquinone oxidoreductase | H+-c0 + NADH-c0 + Q => NAD-c0 + QH2 | cytosol | 7.1.1.2, 1.6.5.3 | (NZ_KI912532_1_10857_9613 and NZ_KI912532_1_15520_14618 and (NZ_KI912532_1_19305_18073 or NZ_KI912532_1_1936766_1938547)) or NZ_KI912532_1_1668323_1666776 | -
NADH dehydrogenase (demethylmenaquinone-8 & 3 protons) (periplasm) | NAD-c0 [cytosol] + 3 H+-e0 [extracellular] + 2-Demethylmenaquinol 8-c0 [cytosol] => 4 H+-c0 [cytosol] + NADH-c0 [cytosol] + 2-Demethylmenaquinone 8-c0 [cytosol] | several | 7.1.1.2, 1.6.5.3 | NZ_KI912532_1_1668323_1666776 | -
quinone reductase | H+-c0 + NADH-c0 + 2-Demethylmenaquinone 8-c0 => NAD-c0 + 2-Demethylmenaquinol 8-c0 | cytosol | 7.1.1.2, 1.6.5.3 | NZ_KI912532_1_1668323_1666776 | -
NADH dehydrogenase (methylmenaquinone-7 & 4 protons) | 5 H+-c0 [cytosol] + NADH-c0 [cytosol] + methylmenaquinone 7 [cytosol] <=> NAD-c0 [cytosol] + 4 H+-e0 [extracellular] + methymenaquinol 7 [cytosol] | several | 7.1.1.2, 1.6.5.3 | NZ_KI912532_1_1668323_1666776 | -
NADH dehydrogenase (demethylmenaquinone-8 & 2.8 protons) | 3.8 H+-c0 [cytosol] + NADH-c0 [cytosol] + 2-Demethylmenaquinone 8-c0 [cytosol] => NAD-c0 [cytosol] + 2.8 H+-e0 [extracellular] + 2-Demethylmenaquinol 8-c0 [cytosol] | several | 7.1.1.2, 1.6.5.3 | NZ_KI912532_1_1668323_1666776 | -
NADH dehydrogenase (menaquinone-8 & 0 protons) | H+-c0 + NADH-c0 + Menaquinone 8-c0 => NAD-c0 + Menaquinol 8-c0 | cytosol | 7.1.1.2, 1.6.5.3 | NZ_KI912532_1_1668323_1666776 | -
dihydronicotinamide adenine dinucleotide-coenzyme Q reductase | H+-c0 + NADH-c0 + Ubiquinone-8-c0 => NAD-c0 + Ubiquinol-8-c0 | cytosol | 7.1.1.2, 1.6.5.3 | NZ_KI912532_1_1668323_1666776 | -
NADH dehydrogenase (menaquinone-8 & 2 protons) | 3 H+-c0 [cytosol] + NADH-c0 [cytosol] + Menaquinone 8-c0 [cytosol] => NAD-c0 [cytosol] + 2 H+-e0 [extracellular] + Menaquinol 8-c0 [cytosol] | several | 7.1.1.2, 1.6.5.3 | NZ_KI912532_1_1668323_1666776 | -
NADH dehydrogenase (menaquinone-7 & 4 protons) | 5 H+-c0 [cytosol] + NADH-c0 [cytosol] + Menaquinone 7-c0 [cytosol] => NAD-c0 [cytosol] + 4 H+-e0 [extracellular] + mql7 [cytosol] | several | 7.1.1.2, 1.6.5.3 | NZ_KI912532_1_1668323_1666776 | -

Genes: NZ_KI912532_1_1668323_1666776, NZ_KI912532_1_10857_9613, NZ_KI912532_1_15520_14618, NZ_KI912532_1_19305_18073, NZ_KI912532_1_1936766_1938547